One subsystem of AGORA2 Escherichia coli UMN026, a genome-scale metabolic model of Escherichia coli UMN026, version 2.01: 37 reactions and 31 genes.

1. 5-deoxyadenosine nuclosidase
   5-Deoxyadenosine + Water => 5-deoxyribose + Adenine  (cytosol)

2. Trans-aconitate methyltransferase, EC 2.1.1.144
   trans-Aconitate + S-Adenosyl-L-methionine => E-3-carboxy-2-pentenedioate 6-methyl ester + S-Adenosyl-L-homocysteine  (cytosol)
   Genes: ECUMN_1787

3. acetylornithine transaminase, EC 2.6.1.11
   N(2)-acetyl-L-ornithine + 2-Oxoglutarate <=> 2-acetamido-5-oxopentanoate + L-glutamate  (cytosol)
   Genes: 585056.7.4659_7.peg

4. glutamate 5-kinase, EC 2.7.2.11
   ATP + L-glutamate => ADP + L-Glutamate 5-phosphate  (cytosol)
   Genes: 585056.7.503.peg

5. Glutamate-5-semialdehyde dehydrogenase, reversible, EC 1.2.1.41
   L-Glutamate 5-phosphate + proton + Nicotinamide adenine dinucleotide phosphate - reduced <=> L-Glutamate 5-semialdehyde + Nicotinamide adenine dinucleotide phosphate + hydrogenphosphate  (cytosol)
   Genes: 585056.7.504.peg

6. ornithine transacetylase, EC 2.3.1.35
   N(2)-acetyl-L-ornithine + L-glutamate <=> N-acetyl-L-glutamate(2-) + Ornithine  (cytosol)
   Genes: 585056.7.4658_17.peg

7. acetylglutamate kinase, EC 2.7.2.8
   N-acetyl-L-glutamate(2-) + ATP => N-acetyl-L-gamma-glutamyl phosphate(3-) + ADP  (cytosol)
   Genes: ECUMN_4490

8. Adenosylmethionine Decarboxylase, EC 4.1.1.50
   S-Adenosyl-L-methionine + proton => S-Adenosylmethioninamine + Carbon dioxide  (cytosol)
   Genes: ECUMN_0117

9. allophanate hydrolase, EC 3.5.1.54
   Allophanate + Water + 3 proton => 2 Carbon dioxide + 2 Ammonium  (cytosol)
   Genes: ECUMN_0790 and ECUMN_0789

10. amidase, EC 3.5.1.4
   4-Guanidinobutanamide + Water => 4-Guanidinobutanoate + Ammonium  (cytosol)
   Genes: ECUMN_0240

11. amidase, EC 3.5.1.4
   Water + 2-Phenylacetamide => Ammonium + phenylacetate  (cytosol)
   Genes: ECUMN_0240

12. amidase, EC 3.5.1.4
   Acetamide + Water => Acetate + Ammonium  (cytosol)
   Genes: ECUMN_0240

13. amidase, EC 3.5.1.4
   Acrylamide + Water => acrylate + Ammonium  (cytosol)
   Genes: ECUMN_0240

14. arginine decarboxylase, EC 4.1.1.19
   L-arginine + proton => agmatinium(2+) + Carbon dioxide  (cytosol)
   Genes: ECUMN_4649 or ECUMN_3290

15. agmatinase, EC 3.5.3.11
   agmatinium(2+) + Water => Putrescine + Urea  (cytosol)
   Genes: ECUMN_3288

16. Putrescine Transaminase, EC 2.6.1.29
   2-Oxoglutarate + Putrescine => 4-Aminobutanal + L-glutamate  (cytosol)
   Genes: ECUMN_3556

17. Arginine succinyltransferase, EC 2.3.1.109
   L-arginine + Succinyl-CoA => Coenzyme A + proton + N2-Succinyl-L-arginine  (cytosol)
   Genes: ECUMN_2036

18. Succinylarginine dihydrolase, EC 2.6.1.69
   2 Water + 2 proton + N2-Succinyl-L-arginine => Carbon dioxide + 2 Ammonium + N2-Succinyl-L-ornithine  (cytosol)
   Genes: ECUMN_2034

19. Succinylornithine transaminase, EC 2.6.1.81
   2-Oxoglutarate + N2-Succinyl-L-ornithine => L-glutamate + N2-Succinyl-L-glutamate 5-semialdehyde  (cytosol)
   Genes: ECUMN_2037

20. Succinylglutamic semialdehyde dehydrogenase, EC 1.2.1.71
   Water + Nicotinamide adenine dinucleotide + N2-Succinyl-L-glutamate 5-semialdehyde => 2 proton + Nicotinamide adenine dinucleotide - reduced + N2-Succinyl-L-glutamate  (cytosol)
   Genes: ECUMN_2035

21. Succinylglutamate desuccinylase, EC 3.5.1.96
   Water + N2-Succinyl-L-glutamate => L-glutamate + Succinate  (cytosol)
   Genes: ECUMN_2033

22. Carbamate kinase
   ATP + Carbon dioxide + Ammonium => ADP + Carbamoyl phosphate + 2 proton  (cytosol)
   Genes: ECUMN_0361 or ECUMN_0561

23. L-Erythro-4-Hydroxyglutamate:2-Oxoglutarate Aminotransferase, EC 2.6.1.1
   2-Oxoglutarate + erythro-4-hydroxy-L-glutamate(1-) => 4-hydroxy-2-oxoglutarate(2-) + L-glutamate  (cytosol)
   Genes: ECUMN_1122

24. 2-dehydro-3-deoxy-phosphogluconate aldolase, EC 4.1.2.14
   4-hydroxy-2-oxoglutarate(2-) <=> glyoxylate + Pyruvate  (cytosol)
   Genes: ECUMN_2147 and ECUMN_2147

25. gamma-glutamyl-gamma aminobutyric acid dehydrogenase, EC 1.2.1.-
   gamma-glutamyl-gamma-butyraldehyde + Water + Nicotinamide adenine dinucleotide phosphate <=> gamma-glutamyl-gamma aminobutyric acid + 2 proton + Nicotinamide adenine dinucleotide phosphate - reduced  (cytosol)
   Genes: ECUMN_1606

26. Gamma-glutamyl-gamma aminobutyric acid dehydrogenase, NAD, EC 1.2.1.-
   gamma-glutamyl-gamma-butyraldehyde + Water + Nicotinamide adenine dinucleotide <=> gamma-glutamyl-gamma aminobutyric acid + 2 proton + Nicotinamide adenine dinucleotide - reduced  (cytosol)
   Genes: ECUMN_1606

27. methylthioadenosine nucleosidase, EC 3.2.2.16
   5-Methylthioadenosine + Water => 5-Methylthio-D-ribose + Adenine  (cytosol)
   Genes: ECUMN_0157 and ECUMN_0157

28. 5-methylthioribose kinase, EC 2.7.1.100
   5-Methylthio-D-ribose + ATP => 5-Methylthio-5-deoxy-D-ribose 1-phosphate + ADP + proton  (cytosol)
   Genes: ECUMN_4889

29. 5-Methylthioribose-1-Phosphate Isomerase, EC 5.3.1.23
   5-Methylthio-5-deoxy-D-ribose 1-phosphate <=> 5-Methylthio-5-deoxy-D-ribulose 1-phosphate  (cytosol)
   Genes: ECUMN_4890

30. L-ProlineNADP+ 5-oxidoreductase, EC 1.5.1.2
   Nicotinamide adenine dinucleotide phosphate + L-proline <=> 1-Pyrroline-5-carboxylate + 2 proton + Nicotinamide adenine dinucleotide phosphate - reduced  (cytosol)
   Genes: ECUMN_0424

31. L-ProlineNAD+ 5-Oxidoreductase, EC 1.5.1.2, 1.5.99.8
   Nicotinamide adenine dinucleotide + L-proline => 1-Pyrroline-5-carboxylate + 2 proton + Nicotinamide adenine dinucleotide - reduced  (cytosol)
   Genes: ECUMN_0424

32. Proline Dehydrogenase, EC 1.5.-.-, 1.5.99.8
   Flavin adenine dinucleotide oxidized + L-proline => 1-Pyrroline-5-carboxylate + Flavin adenine dinucleotide reduced + proton  (cytosol)
   Genes: ECUMN_1197

33. Proline dehydrogenase (trans-4-Hydroxy-L-proline), EC 1.5.99.8
   trans-4-hydroxy-L-proline + Flavin adenine dinucleotide oxidized <=> L-1-Pyrroline-3-hydroxy-5-carboxylate + Flavin adenine dinucleotide reduced + proton  (cytosol)
   Genes: ECUMN_1197

34. Glutathionylspermidine amidase, EC 3.5.1.78
   Glutathionylspermidine + Water => Reduced glutathione + Spermidine  (cytosol)
   Genes: ECUMN_3472

35. Glutathionylspermidine synthetase, EC 6.3.1.8
   ATP + Reduced glutathione + Spermidine => ADP + Glutathionylspermidine + proton + hydrogenphosphate  (cytosol)
   Genes: ECUMN_3472

36. Spermidine acetyltransferase, EC 2.3.1.57
   Acetyl-CoA + Spermidine => N(1)-acetylspermidinium(2+) + Coenzyme A + proton  (cytosol)
   Genes: ECUMN_1869

37. Spermidine acetyltransferase (N8), EC 2.3.1.57, 2.6.1.29
   Acetyl-CoA + Spermidine => Coenzyme A + proton + N(8)-acetylspermidinium(2+)  (cytosol)
   Genes: ECUMN_1869

Subsystem: Arginine and proline metabolism